Pathway: Folate biosynthesis - Sphingomonas sp. MM-1
KEGG pathway sphm00790
Organism: Sphingomonas sp. MM-1 (Prokaryotes > Bacteria > Alphaproteobacteria > Sphingomonas)
Projected from a reference pathway through KEGG orthologs, so not all of it need apply to this organism.
Class: Metabolism > Metabolism of cofactors and vitamins

Molybdenum cofactor biosynthesis, GTP => molybdenum cofactor (module M00880, complete in this genome):
Step 1: GTP => (8S)-3',8-Cyclo-7,8-dihydroguanosine 5'-triphosphate. GTP + S-Adenosyl-L-methionine + Reduced acceptor <=> (8S)-3',8-Cyclo-7,8-dihydroguanosine 5'-triphosphate + 5'-Deoxyadenosine + L-Methionine + Acceptor (R09394, EC 4.1.99.22). Catalysed by GTP 3',8-cyclase: G432_07140.
Step 2: (8S)-3',8-Cyclo-7,8-dihydroguanosine 5'-triphosphate => Precursor Z. (8S)-3',8-Cyclo-7,8-dihydroguanosine 5'-triphosphate + H2O <=> Precursor Z + Diphosphate (R11372, EC 4.6.1.17). Catalysed by cyclic pyranopterin monophosphate synthase: G432_02765.
Step 3: Precursor Z => Molybdopterin. Precursor Z + 2 Thiocarboxy-[sulfur-carrier protein] <=> Molybdopterin + 2 Sulfur-carrier protein (R09395, EC 2.8.1.12). Catalysed by molybdopterin synthase catalytic subunit: G432_13880.
Step 4: Molybdopterin => Adenylated molybdopterin. ATP + Molybdopterin <=> Diphosphate + Adenylated molybdopterin (R09726, EC 2.7.7.75). Catalysed by molybdopterin adenylyltransferase: G432_16005.
Step 5: Adenylated molybdopterin => Molybdoenzyme molybdenum cofactor. Adenylated molybdopterin + Molybdate <=> Molybdoenzyme molybdenum cofactor + AMP + H2O (R09735, EC 2.10.1.1). Catalysed by molybdopterin molybdotransferase: G432_02770.

Tetrahydrofolate biosynthesis, GTP => THF (module M00126, partly present):
Step 1: GTP => Formamidopyrimidine nucleoside triphosphate. GTP + H2O <=> Formamidopyrimidine nucleoside triphosphate (R00428, EC 3.5.4.16). Catalysed by GTP cyclohydrolase IA: G432_01850.
Step 2: Formamidopyrimidine nucleoside triphosphate => 2,5-Diaminopyrimidine nucleoside triphosphate. Formamidopyrimidine nucleoside triphosphate + H2O <=> 2,5-Diaminopyrimidine nucleoside triphosphate + Formate (R05046, EC 3.5.4.16). Catalysed by GTP cyclohydrolase IA: G432_01850.
Step 3: 2,5-Diaminopyrimidine nucleoside triphosphate <=> 2,5-Diamino-6-(5'-triphosphoryl-3',4'-trihydroxy-2'-oxopentyl)-amino-4-oxopyrimidine (R05048, EC 3.5.4.16). Catalysed by GTP cyclohydrolase IA: G432_01850.
Step 4: 2,5-Diamino-6-(5'-triphosphoryl-3',4'-trihydroxy-2'-oxopentyl)-amino-4-oxopyrimidine => 7,8-Dihydroneopterin 3'-triphosphate. 7,8-Dihydroneopterin 3'-triphosphate + H2O <=> 2,5-Diamino-6-(5'-triphosphoryl-3',4'-trihydroxy-2'-oxopentyl)-amino-4-oxopyrimidine (R04639, EC 3.5.4.16). Catalysed by GTP cyclohydrolase IA: G432_01850.
Step 5: 7,8-Dihydroneopterin 3'-triphosphate => Dihydroneopterin phosphate. Reaction R04638. No gene is listed for this step.
Step 6: Dihydroneopterin phosphate => 7,8-Dihydroneopterin. Reaction R04621. No gene is listed for this step.
Step 7: 7,8-Dihydroneopterin => 6-(Hydroxymethyl)-7,8-dihydropterin. 7,8-Dihydroneopterin <=> Glycolaldehyde + 6-(Hydroxymethyl)-7,8-dihydropterin (R03504, EC 4.1.2.25). Catalysed by 7,8-dihydroneopterin aldolase/epimerase/oxygenase: G432_15260.
Step 8: 6-(Hydroxymethyl)-7,8-dihydropterin => 6-Hydroxymethyl-7,8-dihydropterin diphosphate. ATP + 6-(Hydroxymethyl)-7,8-dihydropterin <=> AMP + 6-Hydroxymethyl-7,8-dihydropterin diphosphate (R03503, EC 2.7.6.3). Catalysed by 2-amino-4-hydroxy-6-hydroxymethyldihydropteridine diphosphokinase: G432_04600.
Step 9: From the product of step 7: 6-(Hydroxymethyl)-7,8-dihydropterin => Dihydropteroate. 6-(Hydroxymethyl)-7,8-dihydropterin + 4-Aminobenzoate <=> Dihydropteroate + H2O (R03066, EC 2.5.1.15). Catalysed by dihydropteroate synthase: G432_03235; dihydropteroate synthase type 1: G432_20800.
Step 10: From the product of step 8: 6-Hydroxymethyl-7,8-dihydropterin diphosphate => Dihydropteroate. 6-Hydroxymethyl-7,8-dihydropterin diphosphate + 4-Aminobenzoate <=> Diphosphate + Dihydropteroate (R03067, EC 2.5.1.15). Catalysed by dihydropteroate synthase: G432_03235; dihydropteroate synthase type 1: G432_20800.
Step 11: Dihydropteroate => Dihydrofolate. ATP + Dihydropteroate + L-Glutamate <=> ADP + Orthophosphate + Dihydrofolate (R02237, EC 6.3.2.12, 6.3.2.17). Catalysed by dihydrofolate synthase / folylpolyglutamate synthase: G432_01905.
Step 12: Dihydrofolate <=> Tetrahydrofolate. Tetrahydrofolate + NAD+ <=> Dihydrofolate + NADH + H+ (R00936, EC 1.5.1.3). Catalysed by dihydrofolate reductase: G432_09820. Alternatively: Tetrahydrofolate + NADP+ <=> Dihydrofolate + NADPH + H+ (R00939, EC 1.5.1.3). Catalysed by dihydrofolate reductase: G432_09820.

PreQ1 biosynthesis, GTP => 7-Aminomethyl-7-deazaguanine (module M00988, partly present):
Step 1: GTP => Formamidopyrimidine nucleoside triphosphate. Reaction R00428 (G432_01850), as in step 1 of module M00126.
Step 2: Formamidopyrimidine nucleoside triphosphate => 2,5-Diaminopyrimidine nucleoside triphosphate. Reaction R05046 (G432_01850), as in step 2 of module M00126.
Step 3: 2,5-Diaminopyrimidine nucleoside triphosphate => 2,5-Diamino-6-(5'-triphosphoryl-3',4'-trihydroxy-2'-oxopentyl)-amino-4-oxopyrimidine. Reaction R05048 (G432_01850), as in step 3 of module M00126.
Step 4: 2,5-Diamino-6-(5'-triphosphoryl-3',4'-trihydroxy-2'-oxopentyl)-amino-4-oxopyrimidine => 7,8-Dihydroneopterin 3'-triphosphate. Reaction R04639 (G432_01850), as in step 4 of module M00126.
Step 5: 7,8-Dihydroneopterin 3'-triphosphate => 6-Carboxy-5,6,7,8-tetrahydropterin. Reaction R09959. No gene is listed for this step.
Step 6: 6-Carboxy-5,6,7,8-tetrahydropterin => 7-Carboxy-7-carbaguanine. 6-Carboxy-5,6,7,8-tetrahydropterin <=> 7-Carboxy-7-carbaguanine + Ammonia (R10002, EC 4.3.99.3). Catalysed by 7-carboxy-7-deazaguanine synthase: G432_02080.
Step 7: 7-Carboxy-7-carbaguanine => 7-Cyano-7-carbaguanine. 2 ATP + Ammonia + 7-Carboxy-7-carbaguanine <=> 2 AMP + 2 Diphosphate + 7-Cyano-7-carbaguanine (R09978, EC 6.3.4.20). Catalysed by 7-cyano-7-deazaguanine synthase: G432_02085.
Step 8: 7-Cyano-7-carbaguanine => 7-Aminomethyl-7-carbaguanine. 7-Aminomethyl-7-carbaguanine + 2 NADP+ <=> 7-Cyano-7-carbaguanine + 2 NADPH + 2 H+ (R07605, EC 1.7.1.13). Catalysed by 7-cyano-7-deazaguanine reductase: G432_09760.

Further reactions:
  GTP => 2,5-Diamino-6-(5-phospho-D-ribosylamino)pyrimidin-4(3H)-one. GTP + 4 H2O <=> Formate + 2,5-Diamino-6-(5-phospho-D-ribosylamino)pyrimidin-4(3H)-one + 2 Orthophosphate (R00425, EC 3.5.4.25). Catalysed by GTP cyclohydrolase II: G432_09495; 3,4-dihydroxy 2-butanone 4-phosphate synthase / GTP cyclohydrolase II: G432_11095.
  7,8-Dihydroneopterin => 7,8-Dihydroxanthopterin. 7,8-Dihydroneopterin + Oxygen <=> 7,8-Dihydroxanthopterin + Formate + Glycolaldehyde (R11037, EC 1.13.11.81). Catalysed by 7,8-dihydroneopterin aldolase/epimerase/oxygenase: G432_15260.
  7,8-Dihydroneopterin <=> 7,8-Dihydromonapterin (R11073, EC 5.1.99.8). Catalysed by 7,8-dihydroneopterin aldolase/epimerase/oxygenase: G432_15260.
  Dihydrofolate <=> Folate. Dihydrofolate + NAD+ <=> Folate + NADH + H+ (R02235, EC 1.5.1.3). Catalysed by dihydrofolate reductase: G432_09820.
  Folate => Tetrahydrofolate. Tetrahydrofolate + 2 NAD+ <=> Folate + 2 NADH + 2 H+ (R00937, EC 1.5.1.3). Catalysed by dihydrofolate reductase: G432_09820.
  Tetrahydrofolate <=> THF-L-glutamate. ATP + Tetrahydrofolate + L-Glutamate <=> ADP + Orthophosphate + THF-L-glutamate (R00942, EC 6.3.2.17). Catalysed by dihydrofolate synthase / folylpolyglutamate synthase: G432_01905.
  Folate => Tetrahydrofolate. Tetrahydrofolate + 2 NADP+ <=> Folate + 2 NADPH + 2 H+ (R00940, EC 1.5.1.3). Catalysed by dihydrofolate reductase: G432_09820.
  Dihydrofolate <=> Folate. Dihydrofolate + NADP+ <=> Folate + NADPH + H+ (R02236, EC 1.5.1.3). Catalysed by dihydrofolate reductase: G432_09820.
  Tetrahydrobiopterin => 4a-Hydroxytetrahydrobiopterin. L-Phenylalanine + Tetrahydrobiopterin + Oxygen <=> L-Tyrosine + 4a-Hydroxytetrahydrobiopterin (R07211, EC 1.14.16.1). Catalysed by phenylalanine-4-hydroxylase: phhA (G432_16830).
  4a-Hydroxytetrahydrobiopterin => Dihydrobiopterin. 4a-Hydroxytetrahydrobiopterin <=> Dihydrobiopterin + H2O (R04734, EC 4.2.1.96). Catalysed by 4a-hydroxytetrahydrobiopterin dehydratase: phhB (G432_14325).
  7,8-Dihydrobiopterin => Tetrahydrobiopterin. Tetrahydrobiopterin + NADP+ <=> 7,8-Dihydrobiopterin + NADPH + H+ (R11765, EC 1.5.1.3). Catalysed by dihydrofolate reductase: G432_09820.
  Molybdoenzyme molybdenum cofactor => Cytidylyl molybdenum cofactor. Molybdoenzyme molybdenum cofactor + CTP <=> Cytidylyl molybdenum cofactor + Diphosphate (R11582, EC 2.7.7.76). Catalysed by molybdenum cofactor cytidylyltransferase: G432_16105, G432_16110.
  Chorismate => 4-Amino-4-deoxychorismate. Chorismate + L-Glutamine <=> 4-Amino-4-deoxychorismate + L-Glutamate (R01716, EC 2.6.1.85). Catalysed by para-aminobenzoate synthetase / 4-amino-4-deoxychorismate lyase: G432_11890.
  4-Amino-4-deoxychorismate => 4-Aminobenzoate. 4-Amino-4-deoxychorismate <=> 4-Aminobenzoate + Pyruvate (R05553, EC 4.1.3.38). Catalysed by para-aminobenzoate synthetase / 4-amino-4-deoxychorismate lyase: G432_11890.
  THF-polyglutamate <=> THF-polyglutamate. ATP + THF-polyglutamate(n) + L-Glutamate <=> ADP + Orthophosphate + THF-polyglutamate(n+1) (R04241, EC 6.3.2.17). Catalysed by dihydrofolate synthase / folylpolyglutamate synthase: G432_01905.

Modules complete in this genome:
  Molybdenum cofactor biosynthesis, GTP => molybdenum cofactor (M00880)
